Cardiolipin Biosynthesis CL(i-13:0/16:0/i-16:0/24:0) (SMP0235549)

Organism: Homo sapiens
Category: Metabolite Pathway / Metabolic

Reactions among these elements:
1. Dihydroxyacetone phosphate + NADH => Glycerol 3-phosphate + NAD; catalyst: Glycerol-3-phosphate dehydrogenase [NAD(+)], cytoplasmic (GPD1)
2. Isotridecanoyl-CoA + Glycerol 3-phosphate => Coenzyme A + LysoPA(i-13:0/0:0); catalyst: Glycerol-3-phosphate acyltransferase (GPAM)

Proteins:
Glycerol-3-phosphate dehydrogenase [NAD(+)], cytoplasmic (GPD1, P21695); 1-Acyl-sn-glycerol-3-phosphate acyltransferase epsilon (AGPAT5, Q9NUQ2); Phosphatidate cytidylyltransferase 2 (CDS2, O95674); CDP-diacylglycerol--glycerol-3-phosphate 3-phosphatidyltransferase, mitochondrial (PGS1, Q32NB8); Phosphatidylglycerophosphatase and protein-tyrosine phosphatase 1 (PTPMT1, Q8WUK0); Cardiolipin synthase (CRLS1, Q9UJA2); Glycerol-3-phosphate acyltransferase

Genes in the diagram:
GPAM

Metabolites:
Coenzyme A; Cytidine monophosphate; Cytidine triphosphate; Dihydroxyacetone phosphate; Glycerol 3-phosphate; Hydrogen Ion; Isotridecanoyl-CoA; LysoPA(i-13:0/0:0); NAD; NADH; PG(16:0/16:0); Phosphate; Pyrophosphate; Water

Description:
Cardiolipin (CL) is an important component of the inner mitochondrial membrane where it constitutes about 20% of the total lipid composition. It is essential for the optimal function of numerous enzymes that are involved in mitochondrial energy metabolism (Wikipedia). Cardiolipin biosynthesis occurs mainly in the mitochondria, but there also exists an alternative synthesis route for CDP-diacylglycerol that takes place in the endoplasmic reticulum. This second route may supplement this pathway. All membrane-localized enzymes are coloured dark green in the image. First, dihydroxyacetone phosphate (or glycerone phosphate) from glycolysis is used by the cytosolic enzyme glycerol-3-phosphate dehydrogenase [NAD(+)] to synthesize sn-glycerol 3-phosphate. Second, the mitochondrial outer membrane enzyme glycerol-3-phosphate acyltransferase esterifies an acyl-group to the sn-1 position of sn-glycerol 3-phosphate to form 1-acyl-sn-glycerol 3-phosphate (lysophosphatidic acid or LPA). Third, the enzyme 1-acyl-sn-glycerol-3-phosphate acyltransferase converts LPA into phosphatidic acid (PA or 1,2-diacyl-sn-glycerol 3-phosphate) by esterifying an acyl-group to the sn-2 position of the glycerol backbone. PA is then transferred to the inner mitochondrial membrane to continue cardiolipin synthesis. Fourth, magnesium-dependent phosphatidate cytidylyltransferase catalyzes the conversion of PA into CDP-diacylglycerol. Fifth, CDP-diacylglycerol--glycerol-3-phosphate 3-phosphatidyltransferase synthesizes phosphatidylglycerophosphate (PGP). Sixth, phosphatidylglycerophosphatase and protein-tyrosine phosphatase dephosphorylates PGP to form phosphatidylglycerol (PG). Last, cardiolipin synthase catalyzes the synthesis of cardiolipin by transferring a phosphatidyl group from a second CDP-diacylglycerol to PG. It requires a divalent metal cation cofactor.

References:
PMID 16678169, PMID 21173190, PMID 22409430, PMID 16460752, PMID 24549054, PMID 7772607, PMID 14702039, PMID 17974005